Pathway: Phosphotransferase system (PTS) - Ralstonia pseudosolanacearum RS 476
KEGG pathway rpu02060
Organism: Ralstonia pseudosolanacearum RS 476 (Prokaryotes > Bacteria > Betaproteobacteria > Ralstonia)
The steps and any description are KEGG's general ones. This genome's genes are matched to them by orthology.
Only part of this genome's gene assignments is listed here.
Class: Environmental Information Processing > Membrane transport

The phosphoenolpyruvate (PEP)-dependent phosphotransferase system (PTS) is a major mechanism used by bacteria for uptake of carbohydrates, particularly hexoses, hexitols, and disaccharides, where the source of energy is from PEP. The PTS consists of two general components, enzyme I (EI) and histidine phosphocarrier protein (HPr), and of membrane-bound sugar specific permeases (enzymes II). Each enzyme II (EII) complex consists of one or two hydrophobic integral membrane domains (domains C and D) and two hydrophilic domains (domains A and B). EII complexes may exist as distinct proteins or as a single multidomain protein. The PTS catalyzes the uptake of carbohydrates and their conversion into their respective phosphoesters during transport. There are four successive phosphoryl transfers in the PTS. Initial autophosphorylation of EI, using PEP as a substrate, is followed by transfer of the phosphoryl group from EI to HPr. EIIA catalyzes the self-phosphoryl transfer from HPr after which the phosphoryl group is transferred to histidine or cysteine residues of EIIB. The sugar is transported through the membrane-bound EIIC and is phosphorylated by the appropriate sugar-specific EIIB.

Interactions and regulation (reference wiring, genes placed by orthology):
  ptsP activates ptsP by phosphorylation.
  ptsP activates CDC45_14575 [fruA] by phosphorylation.
  D-Mannose is linked to CDC45_01775 [manXa] (relation type not given).
  CDC45_01775 [manXa] is linked to D-Mannose 6-phosphate (relation type not given).
  pfkB is linked to beta-D-Fructose 1,6-bisphosphate (relation type not given).
  Sucrose is linked to CDC45_24075 [scrA] (relation type not given).
  CDC45_24075 [scrA] is linked to Sucrose 6-phosphate (relation type not given).
  Nitrogen is linked to ptsN (relation type not given).

Genes:
  pfkB (CDC45_14570): 1-phosphofructokinase [K00882; EC 2.7.1.56]
  CDC45_14575: PTS fructose transporter subunit EIIBC [K02770; EC 2.7.1.202]
  CDC45_01775: PTS fructose transporter subunit IIA [K02793; EC 2.7.1.191]
  ptsN (CDC45_02080): nitrogen PTS system EIIA component [K02806; EC 2.7.1.-]
  CDC45_24075: PTS sucrose transporter subunit IIBC [K02810; EC 2.7.1.211]
  ptsP (CDC45_01785): phosphoenolpyruvate--protein phosphotransferase [K08483; EC 2.7.3.9]
  ptsP (CDC45_14565): phosphoenolpyruvate--protein phosphotransferase [K23993; EC 2.7.3.9, 2.7.1.202]
  ptsP (CDC45_24060): phosphoenolpyruvate--protein phosphotransferase [K23993; EC 2.7.3.9, 2.7.1.202]
